Oxidative Phosphorylation in an organism or community that the file does not name
Subsystem of A_ory_gurobi (Anna-cell/mimeco), a genome-scale metabolic model of an organism or community that the file does not name. It holds 32 reactions and 42 genes.
The model file names no subsystems; reactions are grouped by the subsystem or pathway that their identifiers have in BiGG, VMH, KEGG or MetaCyc, so a group may be only a fragment of its pathway.

1. ATP synthase (four protons for one ATP) (periplasm) (ATPS4rpp), EC 3.6.3.14
   ADP [cytosol] + 4 H+ [periplasm] + Phosphate [cytosol] <=> ATP [cytosol] + H2O [cytosol] + 3 H+ [cytosol]
   Genes: WP_006116704.1
   MetaNetX MNXR96136

2. Ubiquinol   cytochrome c reductase (CYO1_KT)
   2 Ferricytochrome c C42H52FeN8O6S2 [cytosol] + 2 H+ [cytosol] + Ubiquinol-8 [cytosol] => 2 Ferrocytochrome c C42H53FeN8O6S2 [cytosol] + 2 H+ [periplasm] + Ubiquinone-8 [cytosol]
   Genes: WP_006116398.1 and WP_006116400.1
   MetaNetX MNXR96964

3. Cytochrome oxidase bd (ubiquinol-8: 2 protons) (CYTBD)
   2 H+ [cytosol] + 0.5 O2 [cytosol] + Ubiquinol-8 [cytosol] => H2O [cytosol] + 2 H+ [extracellular space] + Ubiquinone-8 [cytosol]
   Genes: (WP_003629825.1 and WP_089179506.1) or (WP_003629825.1 and WP_089179156.1 and WP_089179157.1)
   MetaNetX MNXR97031

4. Cytochrome oxidase bd (ubiquinol-8: 2 protons) (periplasm) (CYTBDpp)
   2 H+ [cytosol] + 0.5 O2 [cytosol] + Ubiquinol-8 [cytosol] => H2O [cytosol] + 2 H+ [periplasm] + Ubiquinone-8 [cytosol]
   Genes: WP_089179157.1 or (WP_089179156.1 and WP_089179157.1) or (WP_089179505.1 and WP_089179506.1)
   MetaNetX MNXR97031

5. Cytochrome oxidase bo3 (ubiquinol-8: 4 protons) (periplasm) (CYTBO3_4pp)
   4 H+ [cytosol] + 0.5 O2 [cytosol] + Ubiquinol-8 [cytosol] => H2O [cytosol] + 4 H+ [periplasm] + Ubiquinone-8 [cytosol]
   Genes: (WP_006116679.1 and WP_006116680.1 and WP_089178358.1) or (WP_003629825.1 and WP_006116679.1 and WP_006116680.1 and WP_089178358.1)
   MetaNetX MNXR97036

6. Formate dehydrogenase (quinone-8) (periplasm) (FDH4pp)
   Formate [periplasm] + 2 H+ [cytosol] + Ubiquinone-8 [cytosol] => CO2 [periplasm] + H+ [periplasm] + Ubiquinol-8 [cytosol]
   Genes: WP_089179128.1 or (WP_089179128.1 and WP_089179129.1) or (WP_089179127.1 and WP_089179128.1 and WP_089179129.1)
   Rhea 29075, 29076; MetaNetX MNXR99478

7. Formate dehydrogenase (quinone-8) (periplasm) (FDH4pp_1), EC 1.2.2.1
   Formate [periplasm] + 2 H+ [cytosol] + Ubiquinone-8 [cytosol] => CO2 [cytosol] + H+ [periplasm] + Ubiquinol-8 [cytosol]
   Genes: WP_089179128.1 or (WP_089179127.1 and WP_089179128.1)
   MetaNetX MNXR99479

8. Glycerol-3-phosphate dehydrogenase (ubiquinone-8) (G3PD5)
   Glycerol 3-phosphate + Ubiquinone-8 => Dihydroxyacetone phosphate + Ubiquinol-8  (cytosol)
   Genes: WP_089178968.1
   Rhea 28751, 28752; MetaNetX MNXR99880

9. Glucose dehydrogenase (ubiquinone-8 as acceptor) (periplasm) (GLCDpp)
   D-Glucose [periplasm] + H2O [periplasm] + Ubiquinone-8 [cytosol] => D-Gluconate [periplasm] + H+ [periplasm] + Ubiquinol-8 [cytosol]
   Genes: WP_006117177.1 or WP_089178694.1
   MetaNetX MNXR100177

10. Hydrogenase (ubiquinone-8: 2 protons) (periplasm) (HYD1pp)
   Hydrogen [cytosol] + 2 H+ [cytosol] + Ubiquinone-8 [cytosol] => 2 H+ [periplasm] + Ubiquinol-8 [cytosol]
   Genes: WP_006116214.1
   Rhea 29059, 29060; MetaNetX MNXR100753

11. D-lactate dehydrogenase (LDH_D2)
   D-Lactate + Ubiquinone-8 => Pyruvate + Ubiquinol-8  (cytosol)
   Genes: WP_035350829.1
   Rhea 29079, 29080; MetaNetX MNXR101039

12. L-Lactate dehydrogenase (ubiquinone) (L_LACD2), EC 1.1.2.3
   L-Lactate + Ubiquinone-8 => Pyruvate + Ubiquinol-8  (cytosol)
   Genes: WP_035352553.1 and WP_063353527.1
   MetaNetX MNXR101273

13. NADH dehydrogenase (ubiquinone-8 & 3 protons) (periplasm) (NADH16pp), EC 1.6.5.3
   4 H+ [cytosol] + NADH [cytosol] + Ubiquinone-8 [cytosol] => 3 H+ [periplasm] + NAD+ [cytosol] + Ubiquinol-8 [cytosol]
   Genes: WP_089179221.1
   MetaNetX MNXR101864

14. NADH dehydrogenase (ubiquinone-8 ) (NADH5)
   H+ + NADH + Ubiquinone-8 => NAD+ + Ubiquinol-8  (cytosol)
   Genes: WP_035352921.1 or WP_035353629.1 or WP_063353666.1 or WP_089179404.1
   Rhea 29107, 29108; MetaNetX MNXR101872

15. NADH dehydrogenase (demethylmenaquinone-8 & 0 protons) (NADH9)
   2-Demethylmenaquinone 8 + H+ + NADH => 2-Demethylmenaquinol 8 + NAD+  (cytosol)
   Genes: WP_035352921.1 or WP_063353666.1 or WP_089179404.1 or (WP_006116214.1 and WP_006116565.1 and WP_089179221.1)
   Rhea 30507, 30508; MetaNetX MNXR101876

16. NADPH Quinone Reductase (Ubiquinone-8) (NADPHQR2)
   H+ + NADPH + Ubiquinone-8 => NADP+ + Ubiquinol-8  (cytosol)
   Genes: WP_089179739.1
   Rhea 29111, 29112; MetaNetX MNXR101891

17. NAD transhydrogenase (NADTRHD), EC 1.6.1.1, 1.6.1.2, 1.6.1.3
   NAD+ + NADPH => NADH + NADP+  (cytosol)
   Genes: WP_089178330.1 or (WP_089178330.1 and WP_089179853.1) or (WP_089178330.1 and WP_089178331.1 and WP_089179853.1)
   Rhea 11692, 11693; KEGG R00112; MetaNetX MNXR101898

18. Polyphosphate kinase (PPK)
   ATP + Phosphate => ADP + Diphosphate  (cytosol)
   Genes: WP_006116836.1 or WP_089178810.1

19. Polyphosphate kinase (PPK2)
   ATP + Diphosphate => ADP + Inorganic triphosphate  (cytosol)
   Genes: WP_006116836.1 or WP_089178810.1

20. Quinol monooxygenase (Ubiquinol-8) (QMO2)
   2 O2 + Ubiquinol-8 => 2 H+ + 2 Superoxide anion + Ubiquinone-8  (cytosol)
   Rhea 29175, 29176; MetaNetX MNXR103392

21. Succinate dehyrdogenase (SUCD4)
   FADH2 + Ubiquinone-8 => FAD + Ubiquinol-8  (cytosol)
   Genes: WP_006115584.1 and WP_063354745.1 and WP_089179783.1
   MetaNetX MNXR104630

22. Succinate dehydrogenase (irreversible) (SUCDi)
   Ubiquinone-8 + Succinate => Fumarate + Ubiquinol-8  (cytosol)
   Genes: WP_006116621.1
   Rhea 29187, 29188; MetaNetX MNXR99641

23. Tetrathionate Dehydrogenase ubiquinone 8  periplasm (TETDHpp3)
   Ubiquinol-8 [cytosol] + Tetrathionate [periplasm] => 2 H+ [periplasm] + Ubiquinone-8 [cytosol] + 2 Thiosulfate [periplasm]
   MetaNetX MNXR104781

24. NAD(P) transhydrogenase (periplasm) (THD2pp), EC 1.6.1.1
   2 H+ [periplasm] + NADH [cytosol] + NADP+ [cytosol] => 2 H+ [cytosol] + NAD+ [cytosol] + NADPH [cytosol]
   Genes: WP_089178330.1
   MetaNetX MNXR104805

25. Thioredoxin reductase (NADPH) (TRDR), EC 1.6.4.5, 1.8.1.9
   H+ + NADPH + Oxidized thioredoxin => NADP+ + Reduced thioredoxin  (cytosol)
   Genes: WP_006117144.1 or WP_089178320.1 or WP_089179251.1 or (WP_089179251.1 and WP_089179803.1)
   KEGG R02016; MetaNetX MNXR104766

26. Cytochrome oxidase bd (menaquinol-8: 2 protons) (periplasm) (CYTBD2pp)
   2 H+ [cytosol] + Menaquinol 8 [cytosol] + 0.5 O2 [cytosol] => H2O [cytosol] + 2 H+ [periplasm] + Menaquinone 8 [cytosol]
   Genes: WP_089179157.1 or WP_193561044.1 or (WP_089179156.1 and WP_089179157.1)
   MetaNetX MNXR97032

27. Formate Dehydrogenase (menaquinone-8) (periplasm) (FDH5pp)
   Formate [periplasm] + 2 H+ [cytosol] + Menaquinone 8 [cytosol] => CO2 [periplasm] + H+ [periplasm] + Menaquinol 8 [cytosol]
   Genes: WP_089179128.1 or (WP_089179128.1 and WP_089179129.1) or (WP_089179127.1 and WP_089179128.1 and WP_089179129.1)
   MetaNetX MNXR99480

28. Formate Dehydrogenase (menaquinone-8) (periplasm) (FDH5pp_1), EC 1.2.2.1
   Formate [periplasm] + 2 H+ [cytosol] + Menaquinone 8 [cytosol] => CO2 [cytosol] + H+ [periplasm] + Menaquinol 8 [cytosol]
   Genes: WP_089179128.1 or (WP_089179127.1 and WP_089179128.1)
   MetaNetX MNXR99481

29. Glycerol-3-phosphate dehydrogenase (menaquinone-8) (G3PD6)
   Glycerol 3-phosphate + Menaquinone 8 => Dihydroxyacetone phosphate + Menaquinol 8  (cytosol)
   Genes: WP_089178968.1
   Rhea 29223, 29224; MetaNetX MNXR99881

30. L-Lactate dehydrogenase (menaquinone) (L_LACD3), EC 1.1.2.3
   L-Lactate + Menaquinone 8 => Menaquinol 8 + Pyruvate  (cytosol)
   Genes: WP_035352553.1 and WP_063353527.1
   MetaNetX MNXR101275

31. NADH dehydrogenase (menaquinone-8 & 0 protons) (NADH10)
   H+ + Menaquinone 8 + NADH => Menaquinol 8 + NAD+  (cytosol)
   Genes: WP_035352921.1 or WP_063353666.1 or WP_089179404.1 or (WP_006116214.1 and WP_006116565.1 and WP_089179221.1)
   Rhea 29243, 29244; MetaNetX MNXR101863

32. NADPH Quinone Reductase (Menaquinone-8) (NADPHQR3)
   H+ + Menaquinone 8 + NADPH => Menaquinol 8 + NADP+  (cytosol)
   Genes: WP_035352921.1
   Rhea 29115, 29116; MetaNetX MNXR101892

Genes: WP_006116704.1, WP_006116398.1, WP_006116400.1, WP_003629825.1, WP_089179506.1, WP_089179156.1, WP_089179157.1, WP_193561044.1, WP_089179505.1, WP_006116679.1, WP_006116680.1, WP_089178358.1, WP_089179128.1, WP_089179129.1, WP_089179127.1, WP_089178968.1, WP_006117177.1, WP_089178694.1, WP_006116214.1, WP_035350829.1, WP_035352553.1, WP_063353527.1, WP_035352921.1, WP_063353666.1, WP_089179404.1, WP_006116565.1, WP_089179221.1, WP_035353629.1, WP_089179739.1, WP_089178330.1, WP_089179853.1, WP_089178331.1, WP_006116836.1, WP_089178810.1, WP_006115584.1, WP_063354745.1, WP_089179783.1, WP_006116621.1, WP_006117144.1, WP_089178320.1, WP_089179251.1, WP_089179803.1